One subsystem of 2702.299 (emmamglass/Gardnerella_Pangenome), a genome-scale metabolic model of Gardnerella vaginalis: 5 reactions and 3 genes.
The model file names no subsystems; reactions are grouped by the subsystem or pathway that their identifiers have in BiGG, VMH, KEGG or MetaCyc, so a group may be only a fragment of its pathway.
Identifiers like lmu:LBLM1_00730 are KEGG genes, often of other species, which seem to stand in for this genome's matching genes.

reaction | equation | compartment | EC | gene rule | PMID
(S,S)-Butane-2,3-diol:NAD+ oxidoreductase | (S,S)-2,3-Butanediol + NAD <-> NADH + H+ + ACTN | cytosol | 1.1.1.76 | lmu:LBLM1_00730 or lrr:N134_07965 | -
Acetoin:NAD+ oxidoreductase | ACTN + NAD <-> DTYL + NADH + H+ | cytosol | 1.1.1.-, 1.1.1.304, 1.1.1.5 | lmu:LBLM1_00730 or lrr:N134_07965 | -
(R)-Acetoin:NAD+ oxidoreductase | (-)-acetoin + NAD <-> NADH + H+ + DTYL | cytosol | 1.1.1.303 | lmu:LBLM1_00730 or lrr:N134_07965 | -
(R,R)-Butane-2,3-diol:NAD+ oxidoreductase | BDOH + NAD <-> NADH + H+ + ACTN | cytosol | 1.1.1.4 | lmu:LBLM1_00730 or lrr:N134_07965 | -
butanal dehydrogenase | Butanal + NAD + CoA <-> NADH + H+ + Butyryl-CoA | cytosol | 1.2.1.10, 1.2.1.57, 1.2.1.87 | lor:AYI71_04465 | -

Genes: lmu:LBLM1_00730, lrr:N134_07965, lor:AYI71_04465

Subsystem: Butanoate metabolism